alpha-tomatine degradation in Roseicyclus elongatus
Subsystem of Roseibacterium-elongatum (paromita98/RECONSTRUCTION-OF-GENOME-SCALE-METABOLIC-MODEL), a genome-scale metabolic model of Roseicyclus elongatus. It holds 15 reactions and 1 gene.

1. cellobiose glucohydrolase (rxn00020_c0), EC 3.2.1.21
   H2O + CELB -> 2 beta-D-Glucose  (cytosol)
   Genes: NZ_CP004372_1_2945859_2946878

2. cellobiose glucohydrolase (rxn00222_c0), EC 3.2.1.21
   H2O + CELB -> 2 D-Glucose  (cytosol)
   Genes: NZ_CP004372_1_2945859_2946878

3. beta-glucosidase (methyl-alpha-D-glucoside) (rxn09978_c0), EC 3.2.1.21
   H2O + alpha-Methyl-D-glucoside <-> D-Glucose + Methanol  (cytosol)
   Genes: NZ_CP004372_1_2945859_2946878

4. beta-glucosidase (rxn09979_c0), EC 3.2.1.21
   H2O + beta-Methylglucoside <-> D-Glucose + Methanol  (cytosol)
   Genes: NZ_CP004372_1_2945859_2946878

5. beta-D-Glucosyl-2-coumarinate glucohydrolase (rxn03402_c0), EC 3.2.1.21
   H2O + beta-D-Glucosyl-2-coumarinate -> D-Glucose + 2-Coumarinate  (cytosol)
   Genes: NZ_CP004372_1_2945859_2946878

6. D-Glucoside glucohydrolase (rxn06403_c0), EC 3.2.1.21
   H2O + D-Glucoside -> D-Glucose + ROH  (cytosol)
   Genes: NZ_CP004372_1_2945859_2946878

7. Cyanoglycoside glucohydrolase (rxn06823_c0), EC 3.2.1.21
   H2O + Cyanoglycoside -> D-Glucose + Cyanohydrin  (cytosol)
   Genes: NZ_CP004372_1_2945859_2946878

8. cellobiose glucohydrolase (rxn15007_c0), EC 3.2.1.21
   H2O + beta-Cellobiose -> 2 beta-D-Glucose  (cytosol)
   Genes: NZ_CP004372_1_2945859_2946878

9. cellobiose glucohydrolase (rxn15033_c0), EC 3.2.1.21
   H2O + alpha-Cellobiose -> 2 ALPHA-D-GLUCOSE  (cytosol)
   Genes: NZ_CP004372_1_2945859_2946878

10. Cyanoglycoside glucohydrolase (rxn15501_c0), EC 3.2.1.21
   H2O + Cyanoglycoside -> beta-D-Glucose + Cyanohydrin  (cytosol)
   Genes: NZ_CP004372_1_2945859_2946878

11. Cyanoglycoside glucohydrolase (rxn15502_c0), EC 3.2.1.21
   H2O + Cyanoglycoside -> Cyanohydrin + ALPHA-D-GLUCOSE  (cytosol)
   Genes: NZ_CP004372_1_2945859_2946878

12. beta-D-Glucosyl-2-coumarinate glucohydrolase (rxn15505_c0), EC 3.2.1.21
   H2O + beta-D-Glucosyl-2-coumarinate -> beta-D-Glucose + 2-Coumarinate  (cytosol)
   Genes: NZ_CP004372_1_2945859_2946878

13. beta-D-Glucosyl-2-coumarinate glucohydrolase (rxn15506_c0), EC 3.2.1.21
   H2O + beta-D-Glucosyl-2-coumarinate -> 2-Coumarinate + ALPHA-D-GLUCOSE  (cytosol)
   Genes: NZ_CP004372_1_2945859_2946878

14. 1,4-beta-D-Glucan glucohydrolase (rxn15575_c0), EC 3.2.1.21
   H2O + Cellulose -> beta-D-Glucose  (cytosol)
   Genes: NZ_CP004372_1_2945859_2946878

15. Extracellular cellulose degradation (rxn90112_c0), EC 3.2.1.21
   499 H2O + Cellulose-e0 -> 500 D-Glucose  (extracellular space)
   Genes: NZ_CP004372_1_2945859_2946878